AGORA2 Enterococcus faecium VAN 342: Vitamin B12 metabolism
Organism: Enterococcus faecium VAN 342
6 reactions.

- ATP + Cobinamide + H+ ⇌ Adenosyl cobinamide + triphosphate(5-) in the cytosol. Cobinamide adenyltransferase (EC 2.5.1.17), no gene assigned.
- Adenosyl cobinamide + ATP → Adenosyl cobinamide phosphate + ADP + H+ in the cytosol. Adenosyl cobinamide kinase (EC 2.7.1.156), no gene assigned.
- Adenosyl cobinamide phosphate + GTP + H+ → Adenosine-GDP-cobinamide + Diphosphate in the cytosol. Adenosyl cobinamide phosphate guanyltransferase (EC 2.7.1.156), no gene assigned.
- Adenosine-GDP-cobinamide + N1-(alpha-D-ribosyl)-5,6-dimethylbenzimidazole → Adenosylcobalamin + GMP + H+ in the cytosol. Adenosylcobalamin 5-phosphate synthase (EC 3.1.3.73), no gene assigned.
- 2 S-Adenosyl-L-methionine + Coproporphyrinogen III → 2 CO2 + 2 5-Deoxyadenosine + 2 L-methionine + Protoporphyrinogen IX in the cytosol. Oxygen Independent coproporphyrinogen-III oxidase (EC 1.3.99.22), no gene assigned.
- N1-(5-Phospho-alpha-D-ribosyl)-5,6-dimethylbenzimidazole + H2O → phosphate + N1-(alpha-D-ribosyl)-5,6-dimethylbenzimidazole in the cytosol. alpha-ribazole 5-phosphate phosphatase (EC 3.1.3.-), no gene assigned.